One subsystem of blankName (saracardoso/Metabolic_Models), a genome-scale metabolic model of Homo sapiens: 572 reactions and 55 genes (part 2 of 4).

reaction | equation | compartment | EC | gene rule | PMID
efflux of thiomethyl-sulphoxide-acetaminophen-glucuronide into hepatic vein | ATP [cytosol] + H2O [cytosol] + thiomethyl-sulphoxide-acetaminophen-glucuronide [cytosol] => ADP [cytosol] + H+ [cytosol] + Pi [cytosol] + thiomethyl-sulphoxide-acetaminophen-glucuronide [extracellular] | several | - | - | 1026559, 11215692 Closed in the default model.
3HPVSCOAitm | 3'-S-hydroxy-pravastatin-CoA [mitochondria] <=> 3'-S-hydroxy-pravastatin-CoA [cytosol] | several | - | - | -
3HPVSCOAitx | 3'-S-hydroxy-pravastatin-CoA [cytosol] => 3'-S-hydroxy-pravastatin-CoA [peroxisome] | several | - | - | - Closed in the default model.
beta oxidation of 3-S-hydroxy-pravastatin-CoA to tetranor-CoA in hepatocytes, peroxisomes | 2 CoA + 2 H2O + 2 NAD+ + O2 + 3'-S-hydroxy-pravastatin-CoA => 2 acetyl-CoA + 2 H+ + 2 H2O2 + 2 NADH + 3'-S-hydroxy-pravastatin-tetranor-CoA | peroxisome | 1.3.3.6, 4.2.1.17, 1.1.1.35, 2.3.1.16 | ACAA1 or EHHADH or HSD17B4 or ACOX1 | 1680649 Closed in the default model.
3HPVSTETCOAitx | 3'-S-hydroxy-pravastatin-tetranor-CoA [peroxisome] => 3'-S-hydroxy-pravastatin-tetranor-CoA [cytosol] | several | - | - | - Closed in the default model.
3ISPVSitr | 3-alpha-iso-pravastatin [endoplasmic reticulum] => 3-alpha-iso-pravastatin [cytosol] | several | - | - | - Closed in the default model.
efflux of 3-alpha-iso-pravastatin into bile | ATP [cytosol] + H2O [cytosol] + 3-alpha-iso-pravastatin [cytosol] => ADP [cytosol] + H+ [cytosol] + Pi [cytosol] + 3-alpha-iso-pravastatin [extracellular] | several | - | ABCC2 or ABCB11 or ABCG2 | 16714062, 17177112 Closed in the default model.
uptake of 3-alpha-iso-pravastatin by hepatocytes | HCO3- [cytosol] + 3-alpha-iso-pravastatin [extracellular] => HCO3- [extracellular] + 3-alpha-iso-pravastatin [cytosol] | several | - | SLCO1B1 or SLCO2B1 | 17177112 Closed in the default model.
3-alpha-iso-pravastatin exit into portal blood | 3-alpha-iso-pravastatin [cytosol] => 3-alpha-iso-pravastatin [extracellular] | several | - | - | 11192473 Closed in the default model.
3OHACMPitr | 3-hydroxy-acetaminophen [cytosol] => 3-hydroxy-acetaminophen [endoplasmic reticulum] | several | - | - | - Closed in the default model.
5OHFVSGLUitr | 5-hydroxy-fluvastatin-glucuronide [cytosol] => 5-hydroxy-fluvastatin-glucuronide [endoplasmic reticulum] | several | - | - | - Closed in the default model.
6CSMVitr | 6'-beta-carboxy-simvastatin-lactone form [cytosol] <=> 6'-beta-carboxy-simvastatin-lactone form [endoplasmic reticulum] | several | - | - | -
6HMSMVitr | 6'-beta-hydroxy-methyl-simvastatin-lactone form [cytosol] <=> 6'-beta-hydroxy-methyl-simvastatin-lactone form [endoplasmic reticulum] | several | - | - | -
6OHFVSitr | 6-hydroxy-fluvastatin [cytosol] => 6-hydroxy-fluvastatin [endoplasmic reticulum] | several | - | - | - Closed in the default model.
6OHFVSGLUitr | 6-hydroxy-fluvastatin-glucuronide [cytosol] => 6-hydroxy-fluvastatin-glucuronide [endoplasmic reticulum] | several | - | - | - Closed in the default model.
AM1ACCSitr | AM1Ac (cyclosporine) [cytosol] => AM1Ac (cyclosporine) [endoplasmic reticulum] | several | - | - | - Closed in the default model.
AM1CGLCitr | AM1c-glucuronide (cyclosporine) [cytosol] => AM1c-glucuronide (cyclosporine) [endoplasmic reticulum] | several | - | - | - Closed in the default model.
CARIBUPGLU_Sitr | S-carboxy ibuprofen glucuronide [cytosol] => S-carboxy ibuprofen glucuronide [endoplasmic reticulum] | several | - | - | - Closed in the default model.
CRVSM31itr | cerivastatin-M31 [cytosol] => cerivastatin-M31 [endoplasmic reticulum] | several | - | - | - Closed in the default model.
DEOXFVSitx | deoxy-fluvastatin-dinor [cytosol] => deoxy-fluvastatin-dinor [peroxisome] | several | - | - | - Closed in the default model.
DESFVSitr | N-desisopropyl-fluvastatin [cytosol] => N-desisopropyl-fluvastatin [endoplasmic reticulum] | several | - | - | - Closed in the default model.
EPOXTACitr | 31-O-Desmethyl,19-Hydroxy,37, 39-Epoxy-tacrolimus [cytosol] => 31-O-Desmethyl,19-Hydroxy,37, 39-Epoxy-tacrolimus [endoplasmic reticulum] | several | - | - | - Closed in the default model.
FVSTETitr | des-isopropyl-dihydro-fluvastatin-tetranor [cytosol] => des-isopropyl-dihydro-fluvastatin-tetranor [endoplasmic reticulum] | several | - | - | - Closed in the default model.
glucuronidation of des-isopropyl-dihydro-fluvastatin-tetranor | UDP-glucuronate + des-isopropyl-dihydro-fluvastatin-tetranor => H+ + UDP + des-isopropyl-dihydro-fluvastatin-tetranor-glucuronide | endoplasmic reticulum | - | - | 8104114 Closed in the default model.
FVSTETGLUitr | des-isopropyl-dihydro-fluvastatin-tetranor-glucuronide [cytosol] => des-isopropyl-dihydro-fluvastatin-tetranor-glucuronide [endoplasmic reticulum] | several | - | - | - Closed in the default model.
GLC3MEACPitr | glucuronide-conjugate of 3-methoxy-acetaminophen [cytosol] => glucuronide-conjugate of 3-methoxy-acetaminophen [endoplasmic reticulum] | several | - | - | - Closed in the default model.
GTACMPitr | glucuronide-thiomethyl-acetaminophen conjugate [cytosol] => glucuronide-thiomethyl-acetaminophen conjugate [endoplasmic reticulum] | several | - | - | - Closed in the default model.
LSTN1GLUCitr | Losartan-N1-glucuronide [cytosol] => Losartan-N1-glucuronide [endoplasmic reticulum] | several | - | - | - Closed in the default model.
LSTNM1itr | Losartan-M1 [cytosol] => Losartan-M1 [endoplasmic reticulum] | several | - | - | - Closed in the default model.
LSTNM2itr | Losartan-M2 [cytosol] => Losartan-M2 [endoplasmic reticulum] | several | - | - | - Closed in the default model.
LSTNM4itr | Losartan-M4 (glucuronide derivative) [cytosol] => Losartan-M4 (glucuronide derivative) [endoplasmic reticulum] | several | - | - | - Closed in the default model.
LSTNM5itr | Losartan-M5 [cytosol] => Losartan-M5 [endoplasmic reticulum] | several | - | - | - Closed in the default model.
NDERSVitr | N-desmethyl-rosuvastatin [cytosol] => N-desmethyl-rosuvastatin [endoplasmic reticulum] | several | - | - | - Closed in the default model.
PTVSTM3itr | pitavastatin-M3 [cytosol] => pitavastatin-M3 [endoplasmic reticulum] | several | - | - | - Closed in the default model.
TMDM3itr | Torasemide-M3 [cytosol] => Torasemide-M3 [endoplasmic reticulum] | several | - | - | - Closed in the default model.
TMDM5itr | Torasemide-M5 [cytosol] => Torasemide-M5 [endoplasmic reticulum] | several | - | - | - Closed in the default model.
TSACMGLUCitr | thiomethyl-sulphoxide-acetaminophen-glucuronide [cytosol] => thiomethyl-sulphoxide-acetaminophen-glucuronide [endoplasmic reticulum] | several | - | - | - Closed in the default model.
H2O2itr | H2O2 [endoplasmic reticulum] => H2O2 [cytosol] | several | - | - | - Closed in the default model.
UDPRIBc | H2O + NAD+ + UDP-glucuronate => CO2 + NADH + udp-ribose | cytosol | - | - | - Closed in the default model.
PAPSitr | PAPS [endoplasmic reticulum] => PAPS [cytosol] | several | - | - | - Closed in the default model.
sulphation of acetaminophen in hepatocytes | PAPS + acetaminophen/paracetamol => H+ + PAP + sulphate-conjugate-acetaminophen | cytosol | 2.8.2.1 | SULT1A1 | 2088871, 11535246, 9194521, 11215692
efflux of acetaminophen-sulphate into hepatic vein | ATP [cytosol] + H2O [cytosol] + sulphate-conjugate-acetaminophen [cytosol] => ADP [cytosol] + H+ [cytosol] + Pi [cytosol] + sulphate-conjugate-acetaminophen [extracellular] | several | - | ABCC3 or ABCC4 | 17640958
conjugation of cyclosporine with sulphate for excretion in hepatocytes | PAPS + cyclosporine => H+ + PAP + cyclosporine-sulphate | cytosol | - | - | 8361996 Closed in the default model.
efflux of cyclosporine-sulphate into bile | ATP [cytosol] + H2O [cytosol] + cyclosporine-sulphate [cytosol] => ADP [cytosol] + H+ [cytosol] + Pi [cytosol] + cyclosporine-sulphate [extracellular] | several | - | - | 8361996, 8595701, 3276417, 1788988 Closed in the default model.
efflux of cyclosporine-sulphate into hepatic vein | cyclosporine-sulphate [cytosol] => cyclosporine-sulphate [extracellular] | several | - | - | 8361996, 8595701, 3276417, 1788988 Closed in the default model.
sulphation of thiomethyl-acetaminophen conjugate in hepatocytes | PAPS + thiomethyl-conjugate-acetaminophen => H+ + PAP + sulphate-conjugate of thiomethyl-acetaminophen | cytosol | - | - | 1026559 Closed in the default model.
efflux of sulphate-thiomethyl-acetaminophen conjugate into hepatic vein | ATP [cytosol] + H2O [cytosol] + sulphate-conjugate of thiomethyl-acetaminophen [cytosol] => ADP [cytosol] + H+ [cytosol] + Pi [cytosol] + sulphate-conjugate of thiomethyl-acetaminophen [extracellular] | several | - | - | 1026559, 11215692 Closed in the default model.
sulphation of thiomethyl-sulphoxide-conjugate of acetaminophen in hepatocytes | PAPS + thiomethyl-sulphoxide-conjugate-acetaminophen => H+ + PAP + thiomethyl-sulphoxide-acetaminophen-sulphate | cytosol | - | - | 1026559 Closed in the default model.
efflux of thiomethyl-sulphoxide-acetaminophen-sulphate into hepatic vein | ATP [cytosol] + H2O [cytosol] + thiomethyl-sulphoxide-acetaminophen-sulphate [cytosol] => ADP [cytosol] + H+ [cytosol] + Pi [cytosol] + thiomethyl-sulphoxide-acetaminophen-sulphate [extracellular] | several | - | - | 1026559, 11215692 Closed in the default model.
oxidation of tacrolimus in hepatocytes | H+ + NADPH + O2 + Tacrolimus => H2O + NADP+ + 12-HT or M-VI, 12-hydroxy tacrolimus | endoplasmic reticulum | 1.14.13.-, 1.14.14.1 | CYP3A5 or CYP3A4 | 16501005, 12190331, 7536652, 1382896, 17965516 Closed in the default model.
12HTACRitr | 12-HT or M-VI, 12-hydroxy tacrolimus [endoplasmic reticulum] => 12-HT or M-VI, 12-hydroxy tacrolimus [cytosol] | several | - | - | - Closed in the default model.
efflux of 12-hydroxy tacrolimus into intestinal lumen by ABC transporter | ATP [cytosol] + H2O [cytosol] + 12-HT or M-VI, 12-hydroxy tacrolimus [cytosol] => ADP [cytosol] + H+ [cytosol] + Pi [cytosol] + 12-HT or M-VI, 12-hydroxy tacrolimus [extracellular] | several | - | - | 12190331 Closed in the default model.
exit of 12-hydroxy tacrolimus into portal blood | 12-HT or M-VI, 12-hydroxy tacrolimus [cytosol] => 12-HT or M-VI, 12-hydroxy tacrolimus [extracellular] | several | - | - | 12676880, 8732283, 12676880 Closed in the default model.
demethylation of 13-O-desmethyl-tacrolimus to 13,31-O-Didesmethyl-tacrolimus in hepatocytes | H+ + SAH + 13-O-desmethyl tacrolimus, 13-DMT or M-I => SAM + 13,31-O-Didesmethyl-tacrolimus | endoplasmic reticulum | - | - | 12190331, 7536652, 17965516 Closed in the default model.
13HTACRitr | 13,31-O-Didesmethyl-tacrolimus [endoplasmic reticulum] => 13,31-O-Didesmethyl-tacrolimus [cytosol] | several | - | - | - Closed in the default model.
efflux of 13,31-O-Didesmethyl-tacrolimus into bile | ATP [cytosol] + H2O [cytosol] + 13,31-O-Didesmethyl-tacrolimus [cytosol] => ADP [cytosol] + H+ [cytosol] + Pi [cytosol] + 13,31-O-Didesmethyl-tacrolimus [extracellular] | several | - | - | 10348790, 17965516, 12190331, 7534100 Closed in the default model.
exit of 13,31-O-Didesmethyl-tacrolimus into hepatic vein | 13,31-O-Didesmethyl-tacrolimus [cytosol] => 13,31-O-Didesmethyl-tacrolimus [extracellular] | several | - | - | 10348790, 17965516, 12190331, 7534100 Closed in the default model.
demethylation of 31-O-desmethyl-tacrolimus to 13,31-O-Didesmethyl-tacrolimus in hepatocytes | H+ + SAH + 31-DMT or M-II, 31-O-desmethyl tacrolimus => SAM + 13,31-O-Didesmethyl-tacrolimus | endoplasmic reticulum | - | - | 12190331, 7536652, 17965516 Closed in the default model.
demthylation of tacrolimus to 13-O-desmethyl tacrolimus in hepatocytes | H+ + SAH + Tacrolimus => SAM + 13-O-desmethyl tacrolimus, 13-DMT or M-I | endoplasmic reticulum | - | - | 16501005, 12190331, 7536652, 1382896 Closed in the default model.
demthylation of 13-O-desmethyl tacrolimus to 13,15-O-didesmethyl tacrolimus in hepatocytes | H+ + SAH + 13-O-desmethyl tacrolimus, 13-DMT or M-I => SAM + 13,15-O-didesmethyl tacrolimus | endoplasmic reticulum | - | - | 16501005, 12190331, 7536652, 1382896 Closed in the default model.
1513TACRitr | 13,15-O-didesmethyl tacrolimus [endoplasmic reticulum] => 13,15-O-didesmethyl tacrolimus [cytosol] | several | - | - | - Closed in the default model.
efflux of 13,15-O-didesmethyl tacrolimus into intestinal lumen by ABC transporter | ATP [cytosol] + H2O [cytosol] + 13,15-O-didesmethyl tacrolimus [cytosol] => ADP [cytosol] + H+ [cytosol] + Pi [cytosol] + 13,15-O-didesmethyl tacrolimus [extracellular] | several | - | - | 12190331 Closed in the default model.
exit of 13,15-O-didesmethyl tacrolimus into portal blood | 13,15-O-didesmethyl tacrolimus [cytosol] => 13,15-O-didesmethyl tacrolimus [extracellular] | several | - | - | 12676880, 8732283, 12676880 Closed in the default model.
13DMTitr | 13-O-desmethyl tacrolimus, 13-DMT or M-I [endoplasmic reticulum] => 13-O-desmethyl tacrolimus, 13-DMT or M-I [cytosol] | several | - | - | - Closed in the default model.
efflux of 13-O-desmethyl tacrolimus into intestinal lumen by ABC transporter | ATP [cytosol] + H2O [cytosol] + 13-O-desmethyl tacrolimus, 13-DMT or M-I [cytosol] => ADP [cytosol] + H+ [cytosol] + Pi [cytosol] + 13-O-desmethyl tacrolimus, 13-DMT or M-I [extracellular] | several | - | - | 12190331 Closed in the default model.
exit of 13-O-desmethyl tacrolimus into portal blood | 13-O-desmethyl tacrolimus, 13-DMT or M-I [cytosol] => 13-O-desmethyl tacrolimus, 13-DMT or M-I [extracellular] | several | - | - | 12676880, 8732283, 12676880 Closed in the default model.
oxidation of 4-OH-midazolam to 1,4-Dihydroxy-midazolam in hepatocytes | H+ + NADPH + O2 + 4-OH-midazolam => H2O + NADP+ + 1,4-Dihydroxy-midazolam | endoplasmic reticulum | 1.14.13.-, 1.14.14.1 | CYP3A5 or CYP3A4 | 8689807, 3196361, 8185679, 18256203, 17635335 Closed in the default model.
14HMDZitr | 1,4-Dihydroxy-midazolam [endoplasmic reticulum] => 1,4-Dihydroxy-midazolam [cytosol] | several | - | - | - Closed in the default model.
efflux of 1,4-Dihydroxy-midazolam into hepatic vein | 1,4-Dihydroxy-midazolam [cytosol] => 1,4-Dihydroxy-midazolam [extracellular] | several | - | - | 18256203, 7199324 Closed in the default model.
oxidation of 1-OH-midazolam to 1,4-Dihydroxy-midazolam in hepatocytes | H+ + NADPH + O2 + 1'-OH-midazolam => H2O + NADP+ + 1,4-Dihydroxy-midazolam | endoplasmic reticulum | 1.14.13.-, 1.14.14.1 | CYP3A5 or CYP3A4 | 8689807, 3196361, 8185679, 18256203, 17635335 Closed in the default model.
demthylation of 15-O-desmethyl tacrolimus to 13,15-O-didesmethyl tacrolimus in hepatocytes | H+ + SAH + 15-DMT or M-III, 15-O-desmethyl tacrolimus => SAM + 13,15-O-didesmethyl tacrolimus | endoplasmic reticulum | - | - | 12190331, 7536652, 17965516 Closed in the default model.
demethylation of 15-O-desmethyl tacrolimus to 15, 31-O-Didesmethyl-tacrolimus in hepatocytes | H+ + SAH + 15-DMT or M-III, 15-O-desmethyl tacrolimus => SAM + 15,31-O-Didesmethyl-tacrolimus | endoplasmic reticulum | - | - | 12190331, 7536652, 17965516 Closed in the default model.
1531TACRitr | 15,31-O-Didesmethyl-tacrolimus [endoplasmic reticulum] => 15,31-O-Didesmethyl-tacrolimus [cytosol] | several | - | - | - Closed in the default model.
efflux of 15, 31-O-Didesmethyl-tacrolimus into bile | ATP [cytosol] + H2O [cytosol] + 15,31-O-Didesmethyl-tacrolimus [cytosol] => ADP [cytosol] + H+ [cytosol] + Pi [cytosol] + 15,31-O-Didesmethyl-tacrolimus [extracellular] | several | - | - | 10348790, 17965516, 12190331, 7534100 Closed in the default model.
exit of 15, 31-O-Didesmethyl-tacrolimus into hepatic vein | 15,31-O-Didesmethyl-tacrolimus [cytosol] => 15,31-O-Didesmethyl-tacrolimus [extracellular] | several | - | - | 10348790, 17965516, 12190331, 7534100 Closed in the default model.
demethylation of 31-O-desmethyl tacrolimus to 15, 31-O-Didesmethyl-tacrolimus in hepatocytes | H+ + SAH + 31-DMT or M-II, 31-O-desmethyl tacrolimus => SAM + 15,31-O-Didesmethyl-tacrolimus | endoplasmic reticulum | - | - | 12190331, 7536652, 17965516 Closed in the default model.
demethylation of tacrolimus to 15-O-desmethyl tacrolimus in hepatocytes | H+ + SAH + Tacrolimus => SAM + 15-DMT or M-III, 15-O-desmethyl tacrolimus | endoplasmic reticulum | - | - | 16501005, 12190331, 7536652, 1382896 Closed in the default model.
15DMTitr | 15-DMT or M-III, 15-O-desmethyl tacrolimus [endoplasmic reticulum] => 15-DMT or M-III, 15-O-desmethyl tacrolimus [cytosol] | several | - | - | - Closed in the default model.
efflux of 15-O-desmethyl tacrolimus into intestinal lumen by ABC transporter | ATP [cytosol] + H2O [cytosol] + 15-DMT or M-III, 15-O-desmethyl tacrolimus [cytosol] => ADP [cytosol] + H+ [cytosol] + Pi [cytosol] + 15-DMT or M-III, 15-O-desmethyl tacrolimus [extracellular] | several | - | - | 12190331 Closed in the default model.
exit of 15-O-desmethyl tacrolimus into portal blood | 15-DMT or M-III, 15-O-desmethyl tacrolimus [cytosol] => 15-DMT or M-III, 15-O-desmethyl tacrolimus [extracellular] | several | - | - | 12676880, 8732283, 12676880 Closed in the default model.
glucuronidation of 1-OH-midazolam in enterocytes | UDP-glucuronate + 1'-OH-midazolam => H+ + UDP + 1'-OH-midazolam-glucuronide | endoplasmic reticulum | - | UGT2B4 or UGT2B7 or UGT1A4 | 17998299 Closed in the default model.
1HMDGLUCitr | 1'-OH-midazolam-glucuronide [endoplasmic reticulum] => 1'-OH-midazolam-glucuronide [cytosol] | several | - | - | - Closed in the default model.
oxidation of midazolam to 1-OH-midazolam in hepatocytes | H+ + NADPH + O2 + Midazolam => H2O + NADP+ + 1'-OH-midazolam | endoplasmic reticulum | 1.14.13.-, 1.14.14.1 | CYP3A5 or CYP3A4 | 8689807, 3196361, 8185679, 18256203, 17635335 Closed in the default model.
1OHMDZitr | 1'-OH-midazolam [endoplasmic reticulum] => 1'-OH-midazolam [cytosol] | several | - | - | - Closed in the default model.
efflux of 1-OH-midazolam into portal blood | 1'-OH-midazolam [cytosol] => 1'-OH-midazolam [extracellular] | several | - | - | 17498391 Closed in the default model.
conversion of 2-hydroxy-atorvastatin-acid to its lactone form in hepatocytes | ATP + 2-hydroxy-atorvastatin-acid / ortho-hydroxy-atorvastatin acid => AMP + PPi + 2-hydroxy-atorvastatin-lactone / ortho-hydroxy-atorvastatin lactone | cytosol | - | - | 11038166, 14531725, 11950779
conversion of 2-hydroxy-atorvastatin-lactone to its acid form in hepatocytes | H2O + 2-hydroxy-atorvastatin-lactone / ortho-hydroxy-atorvastatin lactone => H+ + 2-hydroxy-atorvastatin-acid / ortho-hydroxy-atorvastatin acid | cytosol | 3.1.1.2 | PON3 | 11038166, 14531725, 11950779
efflux of 2-hydroxy-atorvastatin-acid into bile | ATP [cytosol] + H2O [cytosol] + 2-hydroxy-atorvastatin-acid / ortho-hydroxy-atorvastatin acid [cytosol] => ADP [cytosol] + H+ [cytosol] + Pi [cytosol] + 2-hydroxy-atorvastatin-acid / ortho-hydroxy-atorvastatin acid [extracellular] | several | - | ABCC2 or ABCB1 | 17470524, 16258024 Closed in the default model.
uptake of 2-hydroxy-atorvastatin-acid into hepatocytes | HCO3- [cytosol] + 2-hydroxy-atorvastatin-acid / ortho-hydroxy-atorvastatin acid [extracellular] => HCO3- [extracellular] + 2-hydroxy-atorvastatin-acid / ortho-hydroxy-atorvastatin acid [cytosol] | several | - | SLCO1B1 or SLCO2B1 | - Closed in the default model.
efflux of 2-hydroxy-atorvastatin-acid into portal blood | 2-hydroxy-atorvastatin-acid / ortho-hydroxy-atorvastatin acid [cytosol] => 2-hydroxy-atorvastatin-acid / ortho-hydroxy-atorvastatin acid [extracellular] | several | - | - | 14531725, 9804052, 12036392, 18720283 Closed in the default model.
efflux of 2-hydroxy-atorvastatin-lactone into bile | ATP [cytosol] + H2O [cytosol] + 2-hydroxy-atorvastatin-lactone / ortho-hydroxy-atorvastatin lactone [cytosol] => ADP [cytosol] + H+ [cytosol] + Pi [cytosol] + 2-hydroxy-atorvastatin-lactone / ortho-hydroxy-atorvastatin lactone [extracellular] | several | - | ABCC2 or ABCB1 | 17470524, 16258024 Closed in the default model.
uptake of 2-hydroxy-atorvastatin-lactone into hepatocytes | HCO3- [cytosol] + 2-hydroxy-atorvastatin-lactone / ortho-hydroxy-atorvastatin lactone [extracellular] => HCO3- [extracellular] + 2-hydroxy-atorvastatin-lactone / ortho-hydroxy-atorvastatin lactone [cytosol] | several | - | SLCO1B1 or SLCO2B1 | - Closed in the default model.
efflux of 2-hydroxy-atorvastatin-lactone into portal blood | 2-hydroxy-atorvastatin-lactone / ortho-hydroxy-atorvastatin lactone [cytosol] => 2-hydroxy-atorvastatin-lactone / ortho-hydroxy-atorvastatin lactone [extracellular] | several | - | - | 14531725, 9804052, 12036392, 18720283 Closed in the default model.
glucuronidation of 2-hydroxy-atorvastatin-acid in hepatocytes | UDP-glucuronate + 2-hydroxy-atorvastatin-acid / ortho-hydroxy-atorvastatin acid => UDP + 2-hydroxy-atorvastatin-acyl-glucuronide | endoplasmic reticulum | 2.4.1.17 | UGT1A3 or UGT1A4 | 17470524, 16258024 Closed in the default model.
2HATVACIDGLUCitr | 2-hydroxy-atorvastatin-acyl-glucuronide [endoplasmic reticulum] => 2-hydroxy-atorvastatin-acyl-glucuronide [cytosol] | several | - | - | - Closed in the default model.
efflux of 2-hydroxy-atorvastatin-acyl-glucuronide into bile | ATP [cytosol] + H2O [cytosol] + 2-hydroxy-atorvastatin-acyl-glucuronide [cytosol] => ADP [cytosol] + H+ [cytosol] + Pi [cytosol] + 2-hydroxy-atorvastatin-acyl-glucuronide [extracellular] | several | - | ABCC2 or ABCB1 | 17470524, 16258024 Closed in the default model.
oxidation of atorvastatin acid to 2-hydroxy-atorvastatin-acid in hepatocytes | H+ + NADPH + O2 + atorvastatin-acid => H2O + NADP+ + 2-hydroxy-atorvastatin-acid / ortho-hydroxy-atorvastatin acid | endoplasmic reticulum | 1.14.13.-, 1.14.14.1 | CYP3A5 or CYP2C8 or CYP3A4 | 14531725, 9804052, 12036392, 15998357, 16388406, 18720283 Closed in the default model.
2HATVACIDitr | 2-hydroxy-atorvastatin-acid / ortho-hydroxy-atorvastatin acid [endoplasmic reticulum] => 2-hydroxy-atorvastatin-acid / ortho-hydroxy-atorvastatin acid [cytosol] | several | - | - | - Closed in the default model.
glucuronidation of 2-hydroxy-atorvastatin-lactone in hepatocytes | UDP-glucuronate + 2-hydroxy-atorvastatin-lactone / ortho-hydroxy-atorvastatin lactone => H+ + UDP + 2-hydroxy-atorvastatin-lactone-glucuronide | endoplasmic reticulum | 2.4.1.17 | UGT1A3 or UGT1A4 | 17470524, 16258024 Closed in the default model.
2HATVLACGLUCitr | 2-hydroxy-atorvastatin-lactone-glucuronide [endoplasmic reticulum] => 2-hydroxy-atorvastatin-lactone-glucuronide [cytosol] | several | - | - | - Closed in the default model.
efflux of 2-hydroxy-atorvastatin-lactone-glucuronide into bile | ATP [cytosol] + H2O [cytosol] + 2-hydroxy-atorvastatin-lactone-glucuronide [cytosol] => ADP [cytosol] + H+ [cytosol] + Pi [cytosol] + 2-hydroxy-atorvastatin-lactone-glucuronide [extracellular] | several | - | ABCC2 or ABCB1 | 17470524, 16258024 Closed in the default model.
oxidation of atorvastatin lactone to 2-hydroxy-atorvastatin-lactone in hepatocytes | H+ + NADPH + O2 + atorvastatin-lactone => H2O + NADP+ + 2-hydroxy-atorvastatin-lactone / ortho-hydroxy-atorvastatin lactone | endoplasmic reticulum | 1.14.13.-, 1.14.14.1 | CYP3A5 or CYP3A4 | 14531725, 9804052, 12036392, 15998357, 16388406, 18720283 Closed in the default model.
demethylation of tacrolimus to 31-O-desmethyl tacrolimus in hepatocytes | H+ + SAH + Tacrolimus => SAM + 31-DMT or M-II, 31-O-desmethyl tacrolimus | endoplasmic reticulum | - | - | 16501005, 12190331, 7536652, 1382896 Closed in the default model.
31DMTitr | 31-DMT or M-II, 31-O-desmethyl tacrolimus [endoplasmic reticulum] => 31-DMT or M-II, 31-O-desmethyl tacrolimus [cytosol] | several | - | - | - Closed in the default model.
efflux of 31-O-desmethyl tacrolimus into intestinal lumen by ABC transporter | ATP [cytosol] + H2O [cytosol] + 31-DMT or M-II, 31-O-desmethyl tacrolimus [cytosol] => ADP [cytosol] + H+ [cytosol] + Pi [cytosol] + 31-DMT or M-II, 31-O-desmethyl tacrolimus [extracellular] | several | - | - | 12190331 Closed in the default model.
exit of 31-O-desmethyl tacrolimus into portal blood | 31-DMT or M-II, 31-O-desmethyl tacrolimus [cytosol] => 31-DMT or M-II, 31-O-desmethyl tacrolimus [extracellular] | several | - | - | 12676880, 8732283, 12676880 Closed in the default model.
conversion of pravastatin to 3-alpha-5-beta-dihydroxy pravastatin in entercoytes | H+ + 2 NADPH + 2 O2 + pravastatin => 2 H2O + 2 NADP+ + 3'-alpha,5'beta-dihydroxy-pravastatin / 3'-alpha5'beta6'beta-trihydroxy pravastatin | endoplasmic reticulum | 1.14.13.- | CYP3A4 | 9929499, 1680649, 9804052, 11192473 Closed in the default model.
35DHPVSitr | 3'-alpha,5'beta-dihydroxy-pravastatin / 3'-alpha5'beta6'beta-trihydroxy pravastatin [endoplasmic reticulum] => 3'-alpha,5'beta-dihydroxy-pravastatin / 3'-alpha5'beta6'beta-trihydroxy pravastatin [cytosol] | several | - | - | - Closed in the default model.
3-alpha-5-beta-dihydroxy pravastatin exit into portal blood | 3'-alpha,5'beta-dihydroxy-pravastatin / 3'-alpha5'beta6'beta-trihydroxy pravastatin [cytosol] => 3'-alpha,5'beta-dihydroxy-pravastatin / 3'-alpha5'beta6'beta-trihydroxy pravastatin [extracellular] | several | - | - | 11192473 Closed in the default model.
uptake of 3-alpha-5-beta-dihydroxy pravastatin by hepatocytes | HCO3- [cytosol] + 3'-alpha,5'beta-dihydroxy-pravastatin / 3'-alpha5'beta6'beta-trihydroxy pravastatin [extracellular] => HCO3- [extracellular] + 3'-alpha,5'beta-dihydroxy-pravastatin / 3'-alpha5'beta6'beta-trihydroxy pravastatin [cytosol] | several | - | SLCO1B1 or SLCO2B1 | 17177112 Closed in the default model.
formation of 3,5-dihydrodoil simvastatin | H+ + NADPH + O2 + simvastatin lactone form => NADP+ + 3',5'-dihydrodiol-simvastatin-lactone form | endoplasmic reticulum | 1.14.13.-, 1.14.14.1 | CYP2D6 or CYP3A5 or CYP2C8 or CYP3A4 | 9321523 Closed in the default model.
35DSMVitr | 3',5'-dihydrodiol-simvastatin-lactone form [endoplasmic reticulum] => 3',5'-dihydrodiol-simvastatin-lactone form [cytosol] | several | - | - | - Closed in the default model.
efflux of 3,5-dihydrodiol-simvastatin-lactone form into bile | ATP [cytosol] + H2O [cytosol] + 3',5'-dihydrodiol-simvastatin-lactone form [cytosol] => ADP [cytosol] + H+ [cytosol] + Pi [cytosol] + 3',5'-dihydrodiol-simvastatin-lactone form [extracellular] | several | - | - | - Closed in the default model.
conversion of 3-hydroxy-lovastatin lactone to acid form | H2O + 3''-hydroxy-lovastatin lactone form => H+ + 3''-hydroxy-lovastatin acid form | cytosol | 3.1.1.2 | PON3 | 1929403
release of 3-hydroxy-lovastatin acid form into bile | ATP [cytosol] + H2O [cytosol] + 3''-hydroxy-lovastatin acid form [cytosol] => ADP [cytosol] + H+ [cytosol] + Pi [cytosol] + 3''-hydroxy-lovastatin acid form [extracellular] | several | - | - | 1929403
oxidation of pravastatin to 3-hydroxy pravastatin in hepatocytes | H+ + NADPH + O2 + pravastatin => H2O + NADP+ + 3'-S-hydroxy-pravastatin | endoplasmic reticulum | 1.14.13.-, 1.14.13.30 | CYP3A4 or CYP4F2 or CYP4F3 | 9929499, 1680649, 9804052, 11192473 Closed in the default model.
3HPVSitr | 3'-S-hydroxy-pravastatin [endoplasmic reticulum] => 3'-S-hydroxy-pravastatin [cytosol] | several | - | - | - Closed in the default model.
efflux of 3-S-hydroxy-pravastatin into bile | ATP [cytosol] + H2O [cytosol] + 3'-S-hydroxy-pravastatin [cytosol] => ADP [cytosol] + H+ [cytosol] + Pi [cytosol] + 3'-S-hydroxy-pravastatin [extracellular] | several | - | ABCC2 or ABCB11 or ABCG2 | 16714062, 17177112 Closed in the default model.
3-hydroxy pravastatin exit into portal blood | 3'-S-hydroxy-pravastatin [cytosol] <=> 3'-S-hydroxy-pravastatin [extracellular] | several | - | - | 11192473
uptake of 3-hydroxy pravastatin by hepatocytes | HCO3- [cytosol] + 3'-S-hydroxy-pravastatin [extracellular] => HCO3- [extracellular] + 3'-S-hydroxy-pravastatin [cytosol] | several | - | SLCO1B1 or SLCO2B1 | 17177112 Closed in the default model.
3HPVSCOAhc | ATP + CoA + 3'-S-hydroxy-pravastatin => AMP + PPi + 3'-S-hydroxy-pravastatin-CoA | cytosol | - | - | -
conversion of 3-hydroxy simvastatin lactone to acid form | H2O + 3'-hydroxy-simvastatin-lactone form => H+ + 3'-hydroxy-simvastatin-acid form | cytosol | 3.1.1.2 | PON3 | 1976071, 9321523
efflux of 3-hydroxy-simvastatin-acid form into bile | ATP [cytosol] + H2O [cytosol] + 3'-hydroxy-simvastatin-acid form [cytosol] => ADP [cytosol] + H+ [cytosol] + Pi [cytosol] + 3'-hydroxy-simvastatin-acid form [extracellular] | several | - | - | -
acid catalyzed rearrangement of 6-beta-hydroxy-simvastatin to 3-hydroxy simvastatin | 6'-beta-hydroxy simvastatin lactone => 3'-hydroxy-simvastatin-lactone form | endoplasmic reticulum | 1.14.13.-, 1.14.14.1 | CYP2D6 or CYP3A5 or CYP2C8 or CYP3A4 | 9321523, 9804052, 1976071, 1971563, 15998357, 9217719, 16388406
3HSMVitr | 3'-hydroxy-simvastatin-lactone form [endoplasmic reticulum] <=> 3'-hydroxy-simvastatin-lactone form [cytosol] | several | - | - | -
isomerization of pravastatin to 3-alpha-iso-pravastatin in hepatocytes | pravastatin => 3-alpha-iso-pravastatin | cytosol | - | - | 9929499, 1680649, 11192473, 9804052 Closed in the default model.
oxidation of acetaminophen to 3-OH-acetaminophen in hepatocytes | H+ + NADPH + O2 + acetaminophen/paracetamol => H2O + NADP+ + 3-hydroxy-acetaminophen | endoplasmic reticulum | 1.14.13.- | CYP2E1 or CYP2A6 | 11095574 Closed in the default model.
excretion of 4-beta-OH-gliclazide into bile | ATP [cytosol] + H2O [cytosol] + 4-beta-OH-gliclazide [cytosol] => ADP [cytosol] + H+ [cytosol] + Pi [cytosol] + 4-beta-OH-gliclazide [extracellular] | several | - | - | 1794262 Closed in the default model.
oxidation of gliclazide to 4-beta-OH-gliclazide in hepatocytes | H+ + NADPH + O2 + Gliclazide => H2O + NADP+ + 4-beta-OH-gliclazide | endoplasmic reticulum | - | - | 18204476, 1794262, 17517049, 8825191, 3984386 Closed in the default model.
4BHGLZitr | 4-beta-OH-gliclazide [endoplasmic reticulum] => 4-beta-OH-gliclazide [cytosol] | several | - | - | - Closed in the default model.
excretion of 4-beta-OH-gliclazide into hepatic vein | 4-beta-OH-gliclazide [cytosol] => 4-beta-OH-gliclazide [extracellular] | several | - | - | 8825191 Closed in the default model.
oxidation of atorvastatin acid to 4-hydroxy-atorvastatin-acid in hepatocytes | H+ + NADPH + O2 + atorvastatin-acid => H2O + NADP+ + 4-hydroxy-atorvastatin-acid / para-hydroxy-atorvastatin acid | endoplasmic reticulum | 1.14.13.-, 1.14.14.1 | CYP3A5 or CYP2C8 or CYP3A4 | 14531725, 9804052, 12036392, 15998357, 16388406, 18720283 Closed in the default model.
4HATVACIDitr | 4-hydroxy-atorvastatin-acid / para-hydroxy-atorvastatin acid [endoplasmic reticulum] => 4-hydroxy-atorvastatin-acid / para-hydroxy-atorvastatin acid [cytosol] | several | - | - | - Closed in the default model.
efflux of 4-hydroxy-atorvastatin-acid into bile | ATP [cytosol] + H2O [cytosol] + 4-hydroxy-atorvastatin-acid / para-hydroxy-atorvastatin acid [cytosol] => ADP [cytosol] + H+ [cytosol] + Pi [cytosol] + 4-hydroxy-atorvastatin-acid / para-hydroxy-atorvastatin acid [extracellular] | several | - | ABCC2 or ABCB1 | 17470524, 16258024 Closed in the default model.
uptake of 4-hydroxy-atorvastatin-acid into hepatocytes | HCO3- [cytosol] + 4-hydroxy-atorvastatin-acid / para-hydroxy-atorvastatin acid [extracellular] => HCO3- [extracellular] + 4-hydroxy-atorvastatin-acid / para-hydroxy-atorvastatin acid [cytosol] | several | - | SLCO1B1 or SLCO2B1 | - Closed in the default model.
efflux of 4-hydroxy-atorvastatin-acid into portal blood | 4-hydroxy-atorvastatin-acid / para-hydroxy-atorvastatin acid [cytosol] => 4-hydroxy-atorvastatin-acid / para-hydroxy-atorvastatin acid [extracellular] | several | - | - | 14531725, 9804052, 12036392, 18720283 Closed in the default model.

Subsystem: Drug metabolism